# Valine, leucine and isoleucine biosynthesis - Acinetobacter sp. C26M
KEGG pathway accz00290
Organism: Acinetobacter sp. C26M
Genes are placed on KEGG's reference pathway by orthology. The organism may not use every step.
Only part of this genome's gene assignments is listed here.
Class: Metabolism > Amino acid metabolism

Reactions:
- Pyruvate => (S)-2-Acetolactate. (S)-2-Acetolactate + CO2 <=> 2 Pyruvate (R00226, EC 2.2.1.6). Catalysed by acetolactate synthase I/III small subunit: ilvN (NDN11_02790).
- 2-Oxobutanoate => (S)-2-Aceto-2-hydroxybutanoate. Pyruvate + 2-Oxobutanoate <=> (S)-2-Aceto-2-hydroxybutanoate + CO2 (R08648, EC 2.2.1.6). Catalysed by acetolactate synthase I/III small subunit: ilvN.
- L-Threonine => 2-Oxobutanoate. L-Threonine <=> 2-Oxobutanoate + Ammonia (R00996, EC 4.3.1.19). Catalysed by threonine dehydratase: ilvA (NDN11_08325).

Modules complete in this genome:
- Isoleucine biosynthesis, threonine => 2-oxobutanoate => isoleucine (M00570)
